Gut microbiome atlas model msp_0259: Amino sugar and nucleotide sugar metabolism
Organism: Coprococcus comes (metagenomic species pangenome msp_0259)
11 reactions.
The model file names no subsystems; reactions are grouped by the subsystem or pathway that their identifiers have in BiGG, VMH, KEGG or MetaCyc, so a group may be only a fragment of its pathway.

reaction | equation | compartment | EC | gene rule | PMID
N-Acyl-D-glucosamine 2-epimerase | N-Acetyl-D-glucosamine ⇌ N-Acetyl-D-mannosamine | cytosol | 5.1.3.8 | - | -
D-Glucosamine 1-phosphate 1,6-phosphomutase | D-Glucosamine1-phosphate ⇌ D-Glucosamine phosphate | cytosol | 5.4.2.10, 5.4.2.2 | - | -
D-Glucosamine-6-phosphate ketol-isomerase(deaminating) | H2O + D-Glucosamine phosphate ⇌ NH3 + D-fructose-6-phosphate | cytosol | 3.5.99.6 | - | -
Acetyl-CoA:D-glucosamine-1-phosphate N-acetyltransferase | Acetyl-CoA + D-Glucosamine1-phosphate → CoA + H+ + N-Acetyl-D-glucosamine1-phosphate | cytosol | 2.3.1.157, 2.3.1.4 | - | -
UTP:N-acetyl-alpha-D-glucosamine-1-phosphate uridylyltransferase | UTP + N-Acetyl-D-glucosamine1-phosphate ⇌ PPi + UDP-N-acetylglucosamine | cytosol | 2.7.7.23 | - | -
UDP-N-acetyl-D-glucosamine 4-epimerase | UDP-N-acetylglucosamine ⇌ UDP-N-acetyl-D-galactosamine | cytosol | 5.1.3.7 | - | -
Phosphoenolpyruvate:UDP-N-acetyl-D-glucosamine | UDP-N-acetylglucosamine + Phosphoenolpyruvate ⇌ Phosphate + H+ + UDP-N-acetylglucosamine enolpyruvate | cytosol | 2.5.1.7 | - | -
UDP-N-acetylmuramate:NADP+ oxidoreductase | NADH + H+ + UDP-N-acetylglucosamine enolpyruvate → NAD + UDP-MurNAc | cytosol | 1.1.1.158 | - | -
UDP-N-acetylmuramate:NADP+ oxidoreductase | NADPH + H+ + UDP-N-acetylglucosamine enolpyruvate → NADP + UDP-MurNAc | cytosol | 1.1.1.158 | - | -
Protein-N(pai)-phosphohistidine:sugar N(pai)-phosphotransferase | H+ + N-Acetyl-D-glucosamine + Protein N-pros-phosphohistidine → N-Acetyl-D-glucosamine 6-phosphate + Protein histidine | cytosol | 2.7.1.69 | - | -
N-Acetyl-D-glucosamine-6-phosphate amidohydrolase | H2O + N-Acetyl-D-glucosamine 6-phosphate → Acetate + D-Glucosamine phosphate | cytosol | 3.5.1.25 | - | -